Transport [c, m] in Saccharomyces cerevisiae S288C
Subsystem of Model Exported from COBRA Toolbox (hongzhonglu/yeast_GEM_multi_omics_analysis), a genome-scale metabolic model of Saccharomyces cerevisiae S288C. It holds 104 reactions and 23 genes.

1. 3-hexaprenyl-4,5-dihydroxybenzoate transport
   3-hexaprenyl-4,5-dihydroxybenzoic acid (s_0212) ⇌ 3-hexaprenyl-4,5-dihydroxybenzoic acid (s_0213)  (cytoplasm)

2. ADP/ATP transporter
   ADP (s_0394) + ATP (s_0437) ⇌ ADP (s_0397) + ATP (s_0434)  (cytoplasm)
   Genes: PET9 [YBL030C] or AAC3 [YBR085W] or AAC1 [YMR056C]

3. aspartate-glutamate transporter
   L-aspartate (s_0975) + L-glutamate (s_0991) → L-aspartate (s_0973) + L-glutamate (s_0993)  (cytoplasm)
   Genes: AGC1 [YPR021C]

4. coenzyme A transport
   CoA (s_0529) → CoA (s_0532)  (cytoplasm)
   Genes: LEU5 [YHR002W]

5. D-lactate transport
   (R)-lactate (s_0025) + H+ (s_0794) → (R)-lactate (s_0027) + H+ (s_0799)  (cytoplasm)

6. D-lactate/pyruvate antiport
   (R)-lactate (s_0025) + pyruvate (s_1401) ⇌ (R)-lactate (s_0027) + pyruvate (s_1399)  (cytoplasm)

7. GTP/GDP translocase
   GDP (s_0741) + GTP (s_0785) + H+ (s_0794) → GDP (s_0739) + GTP (s_0786) + H+ (s_0799)  (cytoplasm)
   Genes: GGC1 [YDL198C]

8. iron (II) transport
   iron(2+) (s_0924) → iron(2+) (s_0926)  (cytoplasm)
   Genes: MRS3 [YJL133W] or MRS4 [YKR052C]

9. isopentenyl diphosphate transport
   isopentenyl diphosphate (s_0943) ⇌ isopentenyl diphosphate (s_0945)  (cytoplasm)

10. L-glutamate transport
   L-glutamate (s_0991) → L-glutamate (s_0993)  (cytoplasm)
   Genes: AGC1 [YPR021C]

11. malate transport
   (S)-malate (s_0066) + phosphate (s_1326) → (S)-malate (s_0068) + phosphate (s_1322)  (cytoplasm)
   Genes: DIC1 [YLR348C]

12. ornithine transport
   H+ (s_0794) + ornithine (s_1268) → H+ (s_0799) + ornithine (s_1266)  (cytoplasm)
   Genes: ORT1 [YOR130C]

13. pentaprenyl diphosphate transport
   pentaprenyl diphosphate (s_1311) ⇌ pentaprenyl diphosphate (s_1313)  (cytoplasm)

14. phosphate transport
   H+ (s_0794) + phosphate (s_1322) → H+ (s_0799) + phosphate (s_1326)  (cytoplasm)
   Genes: PIC2 [YER053C] or MIR1 [YJR077C]

15. succinate transport
   phosphate (s_1326) + succinate (s_1458) → phosphate (s_1322) + succinate (s_1460)  (cytoplasm)
   Genes: DIC1 [YLR348C]

16. succinate-fumarate transport
   fumarate (s_0727) + succinate (s_1458) → fumarate (s_0725) + succinate (s_1460)  (cytoplasm)
   Genes: SFC1 [YJR095W]

17. 2-dehydro-3-deoxy-D-arabino-heptonate7-phohsphate transport
   7-phospho-2-dehydro-3-deoxy-D-arabino-heptonic acid (s_0349) ⇌ 7-phospho-2-dehydro-3-deoxy-D-arabino-heptonic acid (s_0350)  (cytoplasm)

18. 2-dehydropantoate transport
   2-dehydropantoate (s_0149) ⇌ 2-dehydropantoate (s_0150)  (cytoplasm)

19. 2-isopropylmalate transport
   2-isopropylmalate (s_0162) ⇌ 2-isopropylmalate (s_0164)  (cytoplasm)
   Genes: OAC1 [YKL120W]

20. 2-methyl-1-butanol transport
   2-methylbutanol (s_0169) ⇌ 2-methylbutanol (s_0171)  (cytoplasm)

21. 2-methylbutanal transport
   2-methylbutanal (s_0166) ⇌ 2-methylbutanal (s_0168)  (cytoplasm)

22. 2-methylpropanal transport
   isobutyraldehyde (s_0937) ⇌ isobutyraldehyde (s_0939)  (cytoplasm)

23. 2-oxobutanoate transporter
   2-oxobutanoate (s_0178) ⇌ 2-oxobutanoate (s_0179)  (cytoplasm)
   Genes: AQR1 [YNL065W] or JEN1 [YKL217W]

24. 2-phenylethanol transport
   2-phenylethanol (s_0187) ⇌ 2-phenylethanol (s_0185)  (cytoplasm)

25. 3-carboxy-4-methyl-2-oxopentanoate transport
   (2S)-2-isopropyl-3-oxosuccinate (s_0010) ⇌ (2S)-2-isopropyl-3-oxosuccinate (s_0011)  (cytoplasm)

26. 3-methyl-2-oxopentanoate transport
   (S)-3-methyl-2-oxopentanoate (s_0056) ⇌ (S)-3-methyl-2-oxopentanoate (s_0060)  (cytoplasm)

27. 3-methylbutanal transport
   3-methylbutanal (s_0234) ⇌ 3-methylbutanal (s_0236)  (cytoplasm)
   Note: MetaNetX ID curated (PR #220)

28. 3-octaprenyl-4-hydroxybenzoate transport
   3-hexaprenyl-4-hydroxybenzoic acid (s_0215) ⇌ 3-hexaprenyl-4-hydroxybenzoic acid (s_0216)  (cytoplasm)

29. 4-aminobenzoate transport
   4-aminobenzoate (s_0271) ⇌ 4-aminobenzoate (s_0273)  (cytoplasm)

30. 4-aminobutanal transport
   4-aminobutanal (s_0274) ⇌ 4-aminobutanal (s_0275)  (cytoplasm)

31. 4-aminobutyrate transport
   gamma-aminobutyrate (s_0734) ⇌ gamma-aminobutyrate (s_0738)  (cytoplasm)

32. 4-hydroxy-2-oxoglutarate transport
   4-hydroxy-2-oxoglutarate (s_0282) ⇌ 4-hydroxy-2-oxoglutarate (s_0283)  (cytoplasm)

33. 4-hydroxybenzoate transport
   4-hydroxybenzoate (s_0286) ⇌ 4-hydroxybenzoate (s_0287)  (cytoplasm)

34. 5-aminolevulinate transport
   5-aminolevulinate (s_0315) ⇌ 5-aminolevulinate (s_0317)  (cytoplasm)

35. acetaldehyde transport
   acetaldehyde (s_0361) ⇌ acetaldehyde (s_0359)  (cytoplasm)

36. adenine transport
   adenine (s_0383) ⇌ adenine (s_0385)  (cytoplasm)

37. CO2 transport
   CO2 (s_0456) ⇌ CO2 (s_0460)  (cytoplasm)

38. D-erythrose 4-phosphate transport
   D-erythrose 4-phosphate (s_0551) ⇌ D-erythrose 4-phosphate (s_0552)  (cytoplasm)

39. dhnpt transport
   7,8-dihydroneopterin (s_0343) ⇌ 7,8-dihydroneopterin (s_0344)  (cytoplasm)

40. dihydrofolate transport
   dihydrofolic acid (s_0625) ⇌ dihydrofolic acid (s_0626)  (cytoplasm)

41. dihydropteroate transport
   7,8-dihydropteroate (s_0347) ⇌ 7,8-dihydropteroate (s_0348)  (cytoplasm)
   Note: MetaNetX ID curated (PR #220)

42. dihydroxyacetone phosphate transport
   dihydroxyacetone phosphate (s_0632) ⇌ dihydroxyacetone phosphate (s_0629)  (cytoplasm)

43. ethanol transport, mitochondrial
   ethanol (s_0680) ⇌ ethanol (s_0682)  (cytoplasm)

44. farnesyl diphosphate transport
   farnesyl diphosphate (s_0190) ⇌ farnesyl diphosphate (s_0191)  (cytoplasm)

45. formate transport
   formate (s_0724) → formate (s_0722)  (cytoplasm)

46. glycerol-3-phosphate shuttle
   glycerol 3-phosphate (s_0767) ⇌ glycerol 3-phosphate (s_0770)  (cytoplasm)

47. glycine transport
   L-glycine (s_1003) ⇌ L-glycine (s_1005)  (cytoplasm)
   Genes: YMC1 [YPR058W]

48. glycoaldehyde transport
   glycolaldehyde (s_0775) ⇌ glycolaldehyde (s_0777)  (cytoplasm)

49. guanine transport
   guanine (s_0787) ⇌ guanine (s_0789)  (cytoplasm)

50. guanosine transport
   guanosine (s_0790) → guanosine (s_0792)  (cytoplasm)

51. hydroxymethylglutaryl-CoA transport
   3-hydroxy-3-methylglutaryl-CoA (s_0218) ⇌ 3-hydroxy-3-methylglutaryl-CoA (s_0221)  (cytoplasm)

52. indole-3-acetaldehyde transport
   indol-3-ylacetaldehyde (s_0850) ⇌ indol-3-ylacetaldehyde (s_0852)  (cytoplasm)

53. indole-3-acetate transport
   indole-3-acetate (s_0853) ⇌ indole-3-acetate (s_0854)  (cytoplasm)

54. isoamyl alcohol transport
   isoamylol (s_0929) ⇌ isoamylol (s_0931)  (cytoplasm)

55. isobutyl alcohol transport
   isobutanol (s_0932) ⇌ isobutanol (s_0934)  (cytoplasm)

56. L-alanine transport
   L-alanine (s_0957) → L-alanine (s_0955)  (cytoplasm)

57. L-erythro-4-hydroxyglutamate transport
   erythro-4-hydroxy-L-glutamic acid (s_0677) ⇌ erythro-4-hydroxy-L-glutamic acid (s_0678)  (cytoplasm)

58. L-isoleucine transport
   L-isoleucine (s_1018) → L-isoleucine (s_1016)  (cytoplasm)

59. L-proline transport
   L-proline (s_1035) ⇌ L-proline (s_1037)  (cytoplasm)

60. NH3 transport
   ammonium (s_0419) ⇌ ammonium (s_0421)  (cytoplasm)

61. O2 transport
   oxygen (s_1275) ⇌ oxygen (s_1278)  (cytoplasm)

62. panthetheine 4'-phosphate transport
   pantetheine 4'-phosphate (s_1307) ⇌ pantetheine 4'-phosphate (s_1308)  (cytoplasm)

63. phenylacetaldehyde transport
   phenylacetaldehyde (s_1318) ⇌ phenylacetaldehyde (s_1320)  (cytoplasm)

64. phenylalanine transport
   L-phenylalanine (s_1032) → L-phenylalanine (s_1034)  (cytoplasm)

65. protoporphyrinogen IX transport
   protoporphyrinogen (s_1384) ⇌ protoporphyrinogen (s_1385)  (cytoplasm)

66. PRPP transport
   PRPP (s_1386) ⇌ PRPP (s_1387)  (cytoplasm)

67. pyrophosphate transport
   diphosphate (s_0633) ⇌ diphosphate (s_0636)  (cytoplasm)

68. quinolinate transport
   quinolinate (s_1403) ⇌ quinolinate (s_1404)  (cytoplasm)

69. riboflavin transport
   riboflavin (s_1405) → riboflavin (s_1407)  (cytoplasm)

70. S-adenosyl-L-homocysteine transport
   S-adenosyl-L-homocysteine (s_1413) ⇌ S-adenosyl-L-homocysteine (s_1415)  (cytoplasm)

71. serine transport
   L-serine (s_1039) ⇌ L-serine (s_1042)  (cytoplasm)
   Genes: GNP1 [YDR508C]

72. tryptophan transport
   L-tryptophan (s_1048) → L-tryptophan (s_1050)  (cytoplasm)

73. tryptophol transport
   tryptophol (s_1529) ⇌ tryptophol (s_1531)  (cytoplasm)

74. tyrosine transport
   L-tyrosine (s_1051) → L-tyrosine (s_1053)  (cytoplasm)

75. valine transport
   L-valine (s_1056) ⇌ L-valine (s_1058)  (cytoplasm)

76. water diffusion
   H2O (s_0803) ⇌ H2O (s_0807)  (cytoplasm)

77. proton leak
   H+ (s_0794) → H+ (s_0799)  (cytoplasm)

78. heme a transport
   heme a (s_0811) ⇌ heme a (s_3714)  (cytoplasm)

79. Iron-sulfur clusters transporter ATM1, mitochondrial
   ATP + H2O + porphyrin ⇌ ADP + H+ + phosphate + porphyrin  (cytoplasm)
   Genes: ATM1 [YMR301C]
   Note: added after new annotation (PR #142)

80. N-acetyl-L-glutamate transport
   N-acetyl-L-glutamate (s_4173) ⇌ N-acetyl-L-glutamate (s_1192)  (cytoplasm)
   Note: added after the Biolog update (PR #149); N-acetyl-L-glutamate_N Source

81. nicotinate transport
   H+ (s_0794) + nicotinate (s_1219) ⇌ H+ (s_0799) + nicotinate (s_1221)  (cytoplasm)

82. propionyl-CoA transport
   ATP + H2O + propionyl-CoA → ADP + H+ + phosphate + propionyl-CoA  (cytoplasm)
   Note: added after Gapfilling (PR #185); unknown transporter

83. oleate transport
   oleate (s_1260) ⇌ oleate (s_3677)  (cytoplasm)

84. L-glutamine transport
   L-glutamine (s_0999) ⇌ L-glutamine (s_3755)  (cytoplasm)

85. O-acetyl-L-serine transport
   O-acetyl-L-serine (s_1234) ⇌ O-acetyl-L-serine (s_3905)  (cytoplasm)

86. hydrogen sulfide transport
   hydrogen sulfide (s_0841) ⇌ hydrogen sulfide (s_3906)  (cytoplasm)

87. L-cysteinylglycine transport
   H+ (s_0794) + L-cysteinylglycine (s_0983) ⇌ H+ (s_0799) + L-cysteinylglycine (s_3925)  (cytoplasm)

88. thiosulfate transport
   thiosulfate (s_4113) ⇌ thiosulfate (s_4010)  (cytoplasm)

89. sulphite transport
   sulphite (s_1469) ⇌ sulphite (s_4011)  (cytoplasm)

90. ethyl hexanoate transport, mitochondrial
   ethyl hexanoate (s_4212) ⇌ ethyl hexanoate (s_4221)  (cytoplasm)
   Note: added for FA ester pathways (PR #190)

91. ethyl octanoate transport, mitochondrial
   ethyl octanoate (s_4214) ⇌ ethyl octanoate (s_4222)  (cytoplasm)
   Note: added for FA ester pathways (PR #190)

92. ethyl butanoate transport, mitochondrial
   ethyl butanoate (s_4216) ⇌ ethyl butanoate (s_4223)  (cytoplasm)
   Note: added for FA ester pathways (PR #190)

93. hexyl acetate transport, mitochondrial
   hexyl acetate (s_4218) → hexyl acetate (s_4224)  (cytoplasm)
   Note: added for FA ester pathways (PR #190)

94. ethyl decanoate transport, mitochondrial
   ethyl decanoate (s_4220) → ethyl decanoate (s_4225)  (cytoplasm)
   Note: added for FA ester pathways (PR #190)

95. ethyl acetate transport, mitochondrial
   ethyl acetate (s_4231) → ethyl acetate (s_0685)  (cytoplasm)
   Note: added for FA ester pathways (PR #190)

96. 1-propyl alcohol transport, mitochondrial
   propanol (s_4235) ⇌ propanol (s_4233)  (cytoplasm)
   Note: added for FA ester pathways (PR #190)

97. methionol transport, mitochondrial
   methionol (s_4241) ⇌ methionol (s_4239)  (cytoplasm)
   Note: added for FA ester pathways (PR #190)

98. tyrosol transport, mitochondrial
   tyrosol (s_4247) ⇌ tyrosol (s_4245)  (cytoplasm)
   Note: added for FA ester pathways (PR #190)

99. ethyl propionate transport, mitochondrial
   ethyl propionate (s_4253) ⇌ ethyl propionate (s_4261)  (cytoplasm)
   Note: added for FA ester pathways (PR #190)

100. polyphosphate transport, c-m
   H+ (s_0794) + polyphosphate (s_4018) ⇌ H+ (s_0799) + polyphosphate (s_4291)  (cytoplasm)
   Note: Volatile esters and polyphosphate curation (PR #337)

101. 2-oxoadipate and 2-oxoglutarate transport
   2-oxoadipic acid (s_0177) + 2-oxoglutarate (s_0180) ⇌ 2-oxoadipic acid (s_0176) + 2-oxoglutarate (s_0182)  (cytoplasm)
   Genes: ODC2 [YOR222W] or ODC1 [YPL134C]

102. AKG transporter, mitochonrial
   2-oxoglutarate (s_0180) + citrate (s_0524) ⇌ 2-oxoglutarate (s_0182) + citrate (s_0522)  (cytoplasm)
   Genes: YHM2 [YMR241W]

103. oxoglutarate/malate exchange
   (S)-malate (s_0066) + 2-oxoglutarate (s_0182) → (S)-malate (s_0068) + 2-oxoglutarate (s_0180)  (cytoplasm)
   Genes: ODC2 [YOR222W] or ODC1 [YPL134C]

104. citrate transport
   citrate (s_0522) + phosphoenolpyruvate (s_1361) ⇌ citrate (s_0524) + phosphoenolpyruvate (s_1360)  (cytoplasm)
   Genes: CTP1 [YBR291C]

Genes: ODC2, ODC1, PET9, AAC3, AAC1, YHM2, AGC1, CTP1, LEU5, GGC1, MRS3, MRS4, DIC1, ORT1, PIC2, MIR1, SFC1, OAC1, AQR1, JEN1, YMC1, GNP1, ATM1